Galactose metabolism - Ruegeria sp. YS9
KEGG pathway ruy00052
Organism: Ruegeria sp. YS9 (Prokaryotes > Bacteria > Alphaproteobacteria > Ruegeria)
The steps and any description are KEGG's general ones. This genome's genes are matched to them by orthology.
Only part of this genome's gene assignments is listed here.
Class: Metabolism > Carbohydrate metabolism

[Reactions]
D-Glucose 1-phosphate <=> alpha-D-Glucose 6-phosphate (R00959, EC 5.4.2.2). Catalysed by phosphomannomutase / phosphoglucomutase: NOR97_12075.

[Modules complete in this genome]
Galactonate degradation, De Ley-Doudoroff pathway, galactonate => glycerate-3P (M00552)
